A KEGG organism pathway
Organism: Microbacterium testaceum (Prokaryotes > Bacteria > Actinomycetota > Microbacterium)
Genes are placed on KEGG's reference pathway by orthology. The organism may not use every step.

Reaction sequence 1
1. D-Fructose 6-phosphate => D-Glucosamine 6-phosphate. L-Glutamine + D-Fructose 6-phosphate <=> L-Glutamate + D-Glucosamine 6-phosphate (R00768, EC 2.6.1.16). Catalysed by glutamine---fructose-6-phosphate transaminase (isomerizing): glmS (MTES_0828).
2. D-Glucosamine 6-phosphate => alpha-D-Glucosamine 1-phosphate. alpha-D-Glucosamine 1-phosphate <=> D-Glucosamine 6-phosphate (R02060, EC 5.4.2.10). Catalysed by phosphoglucosamine mutase: glmM (MTES_0831).
3. alpha-D-Glucosamine 1-phosphate => N-Acetyl-alpha-D-glucosamine 1-phosphate. Acetyl-CoA + alpha-D-Glucosamine 1-phosphate <=> CoA + N-Acetyl-alpha-D-glucosamine 1-phosphate (R05332, EC 2.3.1.157). Catalysed by bifunctional UDP-N-acetylglucosamine pyrophosphorylase / glucosamine-1-phosphate N-acetyltransferase: glmU (MTES_2954).
4. N-Acetyl-alpha-D-glucosamine 1-phosphate => UDP-N-acetyl-alpha-D-glucosamine. UTP + N-Acetyl-alpha-D-glucosamine 1-phosphate <=> Diphosphate + UDP-N-acetyl-alpha-D-glucosamine (R00416, EC 2.7.7.23). Catalysed by bifunctional UDP-N-acetylglucosamine pyrophosphorylase / glucosamine-1-phosphate N-acetyltransferase: glmU.
5. UDP-N-acetyl-alpha-D-glucosamine => UDP-N-acetyl-3-(1-carboxyvinyl)-D-glucosamine. Phosphoenolpyruvate + UDP-N-acetyl-alpha-D-glucosamine <=> UDP-N-acetyl-3-(1-carboxyvinyl)-D-glucosamine + Orthophosphate (R00660, EC 2.5.1.7). Catalysed by UDP-N-acetylglucosamine 1-carboxyvinyltransferase: MTES_3232.
6. UDP-N-acetyl-3-(1-carboxyvinyl)-D-glucosamine => UDP-N-acetylmuramate. UDP-N-acetylmuramate + NAD+ <=> UDP-N-acetyl-3-(1-carboxyvinyl)-D-glucosamine + NADH + H+ (R03191, EC 1.3.1.98). Catalysed by UDP-N-acetylmuramate dehydrogenase: MTES_2418. Alternatively: UDP-N-acetylmuramate + NADP+ <=> UDP-N-acetyl-3-(1-carboxyvinyl)-D-glucosamine + NADPH + H+ (R03192, EC 1.3.1.98). Catalysed by UDP-N-acetylmuramate dehydrogenase: MTES_2418.

Reaction sequence 2
1. alpha-D-Glucose => alpha-D-Glucose 6-phosphate. ATP + alpha-D-Glucose <=> ADP + alpha-D-Glucose 6-phosphate (R01786, EC 2.7.1.2). Catalysed by glucokinase: MTES_2602; glucokinase: MTES_0119, MTES_1436. Alternatively: Polyphosphate + alpha-D-Glucose <=> Polyphosphate + alpha-D-Glucose 6-phosphate (R02189, EC 2.7.1.63). Catalysed by polyphosphate glucokinase: glk (MTES_3444).
2. alpha-D-Glucose 6-phosphate => D-Glucose 1-phosphate. D-Glucose 1-phosphate <=> alpha-D-Glucose 6-phosphate (R00959, EC 5.4.2.2). Catalysed by phosphoglucomutase: pgm (MTES_2101).
3. D-Glucose 1-phosphate => UDP-glucose. UTP + D-Glucose 1-phosphate <=> Diphosphate + UDP-glucose (R00289, EC 2.7.7.9). Catalysed by UTP--glucose-1-phosphate uridylyltransferase: galU (MTES_2805).

Reaction sequence 3
1. D-Glucose 1-phosphate => dTDP-glucose. dTTP + D-Glucose 1-phosphate <=> Diphosphate + dTDP-glucose (R02328, EC 2.7.7.24). Catalysed by glucose-1-phosphate thymidylyltransferase: MTES_0565.
2. dTDP-glucose => dTDP-4-oxo-6-deoxy-D-glucose. dTDP-glucose <=> dTDP-4-oxo-6-deoxy-D-glucose + H2O (R06513, EC 4.2.1.46). Catalysed by dTDP-glucose 4,6-dehydratase: rfbB (MTES_0566).
3. dTDP-4-oxo-6-deoxy-D-glucose <=> dTDP-4-dehydro-beta-L-rhamnose (R06514, EC 5.1.3.13). Catalysed by dTDP-4-dehydrorhamnose 3,5-epimerase/reductase: MTES_0567.
4. dTDP-4-dehydro-beta-L-rhamnose => dTDP-L-rhamnose. dTDP-L-rhamnose + NADP+ <=> dTDP-4-dehydro-beta-L-rhamnose + NADPH + H+ (R02777, EC 1.1.1.133). Catalysed by dTDP-4-dehydrorhamnose 3,5-epimerase/reductase: MTES_0567.

Reaction sequence 4
1. D-Fructose 6-phosphate <=> D-Mannose 6-phosphate. D-Mannose 6-phosphate <=> D-Fructose 6-phosphate (R00772, EC 5.3.1.8). Catalysed by mannose-6-phosphate isomerase: MTES_0547.
2. D-Mannose 6-phosphate <=> D-Mannose 1-phosphate (R01818, EC 5.4.2.8). Catalysed by phosphomannomutase: cpsG (MTES_0600).
3. D-Mannose 1-phosphate => GDP-mannose. GTP + D-Mannose 1-phosphate <=> Diphosphate + GDP-mannose (R00885, EC 2.7.7.13). Catalysed by mannose-1-phosphate guanylyltransferase: manC (MTES_0623).

Reaction sequence 5
1. GDP-mannose => GDP-4-dehydro-6-deoxy-D-mannose. GDP-mannose <=> GDP-4-dehydro-6-deoxy-D-mannose + H2O (R00888, EC 4.2.1.47). Catalysed by GDPmannose 4,6-dehydratase: MTES_0932, MTES_2264.
2. GDP-4-dehydro-6-deoxy-D-mannose => GDP-6-deoxy-D-mannose. GDP-6-deoxy-D-mannose + NAD+ <=> GDP-4-dehydro-6-deoxy-D-mannose + NADH + H+ (R03397, EC 1.1.1.281). Catalysed by GDP-4-dehydro-6-deoxy-D-mannose reductase: MTES_0931. Alternatively: GDP-6-deoxy-D-mannose + NADP+ <=> GDP-4-dehydro-6-deoxy-D-mannose + NADPH + H+ (R03399, EC 1.1.1.281). Catalysed by GDP-4-dehydro-6-deoxy-D-mannose reductase: MTES_0931.

Reaction sequence 6
1. alpha-D-Galactose => alpha-D-Galactose 1-phosphate. ATP + alpha-D-Galactose <=> ADP + alpha-D-Galactose 1-phosphate (R01092, EC 2.7.1.6). Catalysed by galactokinase: MTES_2068.
2. alpha-D-Galactose 1-phosphate => UDP-alpha-D-galactose. UDP-glucose + alpha-D-Galactose 1-phosphate <=> D-Glucose 1-phosphate + UDP-alpha-D-galactose (R00955, EC 2.7.7.12). Catalysed by UDPglucose--hexose-1-phosphate uridylyltransferase: MTES_2069.

Reaction sequence 7
1. UDP-glucose <=> UDP-alpha-D-galactose (R00291, EC 5.1.3.2). Catalysed by UDP-glucose 4-epimerase: MTES_2648.
2. UDP-alpha-D-galactose <=> UDP-alpha-D-galactofuranose (R00505, EC 5.4.99.9). Catalysed by UDP-galactopyranose mutase: glf (MTES_0555).

Reaction sequence 8 (genes listed for only part of it)
1. Sedoheptulose 7-phosphate <=> D-glycero-beta-D-manno-Heptose 7-phosphate (R05645, EC 5.3.1.28). Catalysed by D-sedoheptulose 7-phosphate isomerase: MTES_0578.
2. D-glycero-beta-D-manno-Heptose 7-phosphate => D-glycero-beta-D-manno-Heptose 1,7-bisphosphate. ATP + D-glycero-beta-D-manno-Heptose 7-phosphate <=> ADP + D-glycero-beta-D-manno-Heptose 1,7-bisphosphate (R05646, EC 2.7.1.167). Catalysed by D-beta-D-heptose 7-phosphate kinase / D-beta-D-heptose 1-phosphate adenosyltransferase: MTES_0579.
3. D-glycero-beta-D-manno-Heptose 1,7-bisphosphate => D-glycero-beta-D-manno-Heptose 1-phosphate. D-glycero-beta-D-manno-Heptose 1,7-bisphosphate + H2O <=> D-glycero-beta-D-manno-Heptose 1-phosphate + Orthophosphate (R05647, EC 3.1.3.82). Catalysed by D-glycero-D-manno-heptose 1,7-bisphosphate phosphatase: MTES_0577.
4. D-glycero-beta-D-manno-Heptose 1-phosphate => ADP-D-glycero-beta-D-manno-heptose. ATP + D-glycero-beta-D-manno-Heptose 1-phosphate <=> Diphosphate + ADP-D-glycero-beta-D-manno-heptose (R05644, EC 2.7.7.70). Catalysed by D-beta-D-heptose 7-phosphate kinase / D-beta-D-heptose 1-phosphate adenosyltransferase: MTES_0579.
5. ADP-D-glycero-beta-D-manno-heptose => ADP-L-glycero-beta-D-manno-heptose. Reaction R05176. No gene is listed for this step.

Reaction sequence 9 (genes listed for only part of it)
1. Sedoheptulose 7-phosphate <=> D-glycero-alpha-D-manno-Heptose 7-phosphate (R09769, EC 5.3.1.28). Catalysed by D-sedoheptulose 7-phosphate isomerase: MTES_0578.
2. D-glycero-alpha-D-manno-Heptose 7-phosphate => D-glycero-alpha-D-manno-Heptose 1,7-bisphosphate. Reaction R09770. No gene is listed for this step.
3. D-glycero-alpha-D-manno-Heptose 1,7-bisphosphate => D-glycero-alpha-D-manno-Heptose 1-phosphate. D-glycero-alpha-D-manno-Heptose 1,7-bisphosphate + H2O <=> D-glycero-alpha-D-manno-Heptose 1-phosphate + Orthophosphate (R09771, EC 3.1.3.83). Catalysed by D-glycero-D-manno-heptose 1,7-bisphosphate phosphatase: MTES_0577.
4. D-glycero-alpha-D-manno-Heptose 1-phosphate => GDP-D-glycero-alpha-D-manno-heptose. Reaction R09772. No gene is listed for this step.

Reaction sequence 10 (genes listed for only part of it)
1. UDP-glucose => UDP-glucuronate. UDP-glucose + H2O + 2 NAD+ <=> UDP-glucuronate + 2 NADH + 2 H+ (R00286, EC 1.1.1.22). Catalysed by UDPglucose 6-dehydrogenase: MTES_0845.
2. UDP-glucuronate => UDP-D-xylose. UDP-glucuronate <=> UDP-D-xylose + CO2 (R01384, EC 4.1.1.35). Catalysed by UDP-glucuronate decarboxylase: MTES_0563.
3. UDP-D-xylose <=> UDP-L-arabinose. Reaction R01473. No gene is listed for this step.

Further reactions
* GDP-4-dehydro-6-deoxy-D-mannose => GDP-L-fucose. GDP-L-fucose + NADP+ <=> GDP-4-dehydro-6-deoxy-D-mannose + NADPH + H+ (R05692, EC 1.1.1.271). Catalysed by GDP-L-fucose synthase: MTES_2265.
* UDP-N-acetyl-alpha-D-glucosamine <=> UDP-N-acetyl-D-mannosamine (R00420, EC 5.1.3.14). Catalysed by UDP-N-acetylglucosamine 2-epimerase (non-hydrolysing): MTES_0606.
* D-Glucose 1-phosphate => ADP-glucose. ATP + D-Glucose 1-phosphate <=> Diphosphate + ADP-glucose (R00948, EC 2.7.7.27). Catalysed by glucose-1-phosphate adenylyltransferase: glgC (MTES_3627).
* dTDP-6-deoxy-beta-L-talose <=> dTDP-L-rhamnose (R10279, EC 5.1.3.25). Catalysed by dTDP-L-rhamnose 4-epimerase: MTES_0564.
* alpha-D-Glucose 6-phosphate <=> D-Fructose 6-phosphate (R13199, EC 5.3.1.9). Catalysed by glucose-6-phosphate isomerase: pgi (MTES_0009), pgiA (MTES_3653).
* UDP-L-arabinose <=> UDP-L-arabinofuranose (R09009, EC 5.4.99.9). Catalysed by UDP-galactopyranose mutase: glf.
* D-Fructose => D-Fructose 6-phosphate. ATP + D-Fructose <=> ADP + D-Fructose 6-phosphate (R00760, EC 2.7.1.4). Catalysed by fructokinase: MTES_1210.

The pathway described above: Biosynthesis of nucleotide sugars - Microbacterium testaceum
KEGG pathway mts01250
Class: Pathway map

Modules complete in this genome
* UDP-Glc biosynthesis, Glc => UDP-Glc (M00549)
* UDP-Gal biosynthesis, Gal => UDP-Gal (M00554)
* dTDP-L-Rha biosynthesis, Glc-1P => dTDP-L-Rha (M00793)
* UDP-GlcNAc biosynthesis, prokaryotes, Fru-6P => UDP-GlcNAc (M00909)
* UDP-MurNAc biosynthesis, Fru-6P => UDP-MurNAc (M00995)
* GDP-L-Fuc biosynthesis, GDP-Man => GDP-L-Fuc (M01016)
* UDP-Galf biosynthesis, UDP-Glc => UDP-Galf (M01004)
* GDP-Man biosynthesis, Fru-6P => GDP-Man (M01000)
* GDP-D-Rha biosynthesis, GDP-Man => GDP-D-Rha (M01018)
